Valine, leucine and isoleucine biosynthesis - Methanosarcina sp. 795
KEGG pathway metw00290
Organism: Methanosarcina sp. 795 (Prokaryotes > Archaea > Methanobacteriota > Methanosarcina)
Projected from a reference pathway through KEGG orthologs, so not all of it need apply to this organism.
Only part of this genome's gene assignments is listed here.
Class: Metabolism > Amino acid metabolism

[Valine/isoleucine biosynthesis, pyruvate => valine / 2-oxobutanoate => isoleucine (module M00019, complete in this genome)]
Step 1: Pyruvate => (S)-2-Acetolactate. (S)-2-Acetolactate + CO2 <=> 2 Pyruvate (R00226, EC 2.2.1.6). Catalysed by acetolactate synthase I/II/III large subunit: AAY43_09345.
Step 2: (S)-2-Acetolactate <=> 3-Hydroxy-3-methyl-2-oxobutanoic acid. Reaction R05071.
Step 3: 3-Hydroxy-3-methyl-2-oxobutanoic acid <=> (R)-2,3-Dihydroxy-3-methylbutanoate. Reaction R04440.
Step 4: (R)-2,3-Dihydroxy-3-methylbutanoate => 3-Methyl-2-oxobutanoic acid. (R)-2,3-Dihydroxy-3-methylbutanoate <=> 3-Methyl-2-oxobutanoic acid + H2O (R04441, EC 4.2.1.9). Catalysed by dihydroxy-acid dehydratase: AAY43_07060.
Step 5: 3-Methyl-2-oxobutanoic acid => L-Valine. L-Valine + 2-Oxoglutarate <=> 3-Methyl-2-oxobutanoic acid + L-Glutamate (R01214, EC 2.6.1.42). Catalysed by branched-chain amino acid aminotransferase: AAY43_01975.
Step 6: New starting compound: 2-Oxobutanoate => (S)-2-Aceto-2-hydroxybutanoate. Pyruvate + 2-Oxobutanoate <=> (S)-2-Aceto-2-hydroxybutanoate + CO2 (R08648, EC 2.2.1.6). Catalysed by acetolactate synthase I/II/III large subunit: AAY43_09345.
Step 7: (S)-2-Aceto-2-hydroxybutanoate <=> (R)-3-Hydroxy-3-methyl-2-oxopentanoate. Reaction R05069.
Step 8: (R)-3-Hydroxy-3-methyl-2-oxopentanoate <=> (R)-2,3-Dihydroxy-3-methylpentanoate. Reaction R05068.
Step 9: (R)-2,3-Dihydroxy-3-methylpentanoate => (S)-3-Methyl-2-oxopentanoic acid. (R)-2,3-Dihydroxy-3-methylpentanoate <=> (S)-3-Methyl-2-oxopentanoic acid + H2O (R05070, EC 4.2.1.9). Catalysed by dihydroxy-acid dehydratase: AAY43_07060.
Step 10: (S)-3-Methyl-2-oxopentanoic acid => L-Isoleucine. L-Isoleucine + 2-Oxoglutarate <=> (S)-3-Methyl-2-oxopentanoic acid + L-Glutamate (R02199, EC 2.6.1.42). Catalysed by branched-chain amino acid aminotransferase: AAY43_01975.

[Further reactions]
* L-Leucine <=> 4-Methyl-2-oxopentanoate. L-Leucine + 2-Oxoglutarate <=> 4-Methyl-2-oxopentanoate + L-Glutamate (R01090, EC 2.6.1.42). Catalysed by branched-chain amino acid aminotransferase: AAY43_01975.

[Modules complete in this genome]
* Valine/isoleucine biosynthesis, pyruvate => valine / 2-oxobutanoate => isoleucine (M00019)
